A KEGG organism pathway
Organism: Microbacterium sp. J1-1 (Prokaryotes > Bacteria > Actinomycetota > Microbacterium)
The steps and any description are KEGG's general ones. This genome's genes are matched to them by orthology.
Only part of this genome's gene assignments is listed here.

[Reaction sequence 1 (genes listed for only part of it)]
Step 1: L-Ornithine <=> L-Glutamate 5-semialdehyde. L-Ornithine + 2-Oxoglutarate <=> L-Glutamate 5-semialdehyde + L-Glutamate (R00667, EC 2.6.1.13). Catalysed by ornithine--oxo-acid transaminase: rocD (LRQ07_15280).
Step 2: L-Glutamate 5-semialdehyde <=> (S)-1-Pyrroline-5-carboxylate. L-Glutamate 5-semialdehyde <=> (S)-1-Pyrroline-5-carboxylate + H2O (R03314). Non-enzymatic.
Step 3: (S)-1-Pyrroline-5-carboxylate <=> L-Proline. L-Proline + NAD+ <=> (S)-1-Pyrroline-5-carboxylate + NADH + H+ (R01248, EC 1.5.1.2). Catalysed by pyrroline-5-carboxylate reductase: proC (LRQ07_03615). Alternatively: L-Proline + NADP+ <=> (S)-1-Pyrroline-5-carboxylate + NADPH + H+ (R01251, EC 1.5.1.2). Catalysed by pyrroline-5-carboxylate reductase: proC.
Step 4: L-Proline => (S)-1-Pyrroline-5-carboxylate. Reaction R01253.

[Further reactions]
L-Glutamate => L-Glutamyl 5-phosphate. ATP + L-Glutamate <=> ADP + L-Glutamyl 5-phosphate (R00239, EC 2.7.2.11). Catalysed by glutamate 5-kinase: proB (LRQ07_10095).
L-Arginine => L-Ornithine. L-Arginine + H2O <=> L-Ornithine + Urea (R00551, EC 3.5.3.1). Catalysed by arginase: LRQ07_06870, LRQ07_08705.
L-1-Pyrroline-3-hydroxy-5-carboxylate => Hydroxyproline. Hydroxyproline + NAD+ <=> L-1-Pyrroline-3-hydroxy-5-carboxylate + NADH + H+ (R03291, EC 1.5.1.2). Catalysed by pyrroline-5-carboxylate reductase: proC.
L-1-Pyrroline-3-hydroxy-5-carboxylate => Hydroxyproline. Hydroxyproline + NADP+ <=> L-1-Pyrroline-3-hydroxy-5-carboxylate + NADPH + H+ (R03293, EC 1.5.1.2). Catalysed by pyrroline-5-carboxylate reductase: proC.

[Other genes on the map]
speB (LRQ07_16755): guanidinobutyrase / D-arginase [K25365; EC 3.5.3.7, 3.5.3.10]

This pathway is Arginine and proline metabolism - Microbacterium sp. J1-1.
KEGG pathway micj00330
Class: Metabolism > Amino acid metabolism
